glycine biosynthesis II in an organism or community that the file does not name
Subsystem of filtered-Reactions.tbl (DriesClose/Validation-PaRMMoSaHN), a genome-scale metabolic model of an organism or community that the file does not name. It holds 7 reactions and 5 genes.

- Pyruvate + NAD + CoA => CO2 + NADH + Acetyl-CoA in the cytosol. pyruvate:NAD+ 2-oxidoreductase (CoA-acetylating) (EC 1.8.1.4, 1.6.4.3), encoded by (KDHFCO_00395 and KDHFCO_00400) or KDHFCO_00385 or KDHFCO_00390 or KDHFCO_12095.
- NAD + Glycine + Tetrahydrofolate => CO2 + NADH + NH3 + 5-10-Methylenetetrahydrofolate in the cytosol. glycine synthase (EC 1.8.1.4, 1.6.4.3), encoded by KDHFCO_00385 or KDHFCO_12095.
- NAD + Dihydrolipoamide <=> H+ + NADH + Lipoamide in the cytosol. Dihydrolipoamide:NAD+ oxidoreductase (EC 1.8.1.4, 1.6.4.3), encoded by KDHFCO_00385 or KDHFCO_12095.
- H+ + NAD + CoA + 2-Oxoadipate => CO2 + NADH + Glutaryl-CoA in the cytosol. 2-oxoadipate dehydrogenase complex (EC 1.8.1.4, 1.6.4.3), encoded by KDHFCO_00385 or KDHFCO_00390 or KDHFCO_12095.
- NAD + Dihydrolipolprotein <=> H+ + NADH + Lipoylprotein in the cytosol. dihydrolipoylprotein:NAD+ oxidoreductase (EC 1.8.1.4, 1.6.4.3), encoded by KDHFCO_00385 or KDHFCO_12095.
- NAD + 2-Oxoglutarate + CoA => CO2 + NADH + Succinyl-CoA in the cytosol. 2-Oxoglutarate dehydrogenase complex (EC 1.8.1.4, 1.6.4.3), encoded by KDHFCO_00385 or KDHFCO_00390 or KDHFCO_12095.
- NAD + Dihydrolipoamide-E <=> H+ + NADH + Enzyme N6-(lipoyl)lysine in the cytosol. enzyme N6-(dihydrolipoyl)lysine:NAD+ oxidoreductase (EC 1.8.1.4, 1.6.4.3), encoded by KDHFCO_00385 or KDHFCO_12095.

Genes: KDHFCO_00395, KDHFCO_00400, KDHFCO_00385, KDHFCO_00390, KDHFCO_12095